One subsystem of M_xanthus_V4_efflux_P_Yeast (BondonMickael/M_xanthus-E_coli-Predation), a genome-scale metabolic model of an organism or community that the file does not name: 8 reactions and 8 genes.
The model file names no subsystems; reactions are grouped by the subsystem or pathway that their identifiers have in BiGG, VMH, KEGG or MetaCyc, so a group may be only a fragment of its pathway.

- H2O + LACT <-> Galactose + D-Glucose in the cytosol. Lactose galactohydrolase (EC 3.2.1.108, 3.2.1.23), encoded by MXAN_6303.
- Maltose + Maltohexaose <-> D-Glucose + Maltoheptaose in the cytosol. Amylomaltase (maltohexaose) (EC 2.4.1.25), encoded by MXAN_0529 and MXAN_6463.
- Acetyl-CoA + Maltose -> Acetyl-maltose + CoA in the cytosol. Acetyl-CoA:maltose O-acetyltransferase (EC 2.3.1.79), encoded by MXAN_3892.
- ATP + D-Fructose -> ADP + D-fructose-6-phosphate + H+ in the cytosol. ATP:D-fructose 6-phosphotransferase (EC 2.7.1.4, 2.7.1.1), encoded by MXAN_3087.
- Glycerone-phosphate + H2O -> Glycerone + Phosphate in the cytosol. Glycerone phosphate phosphohydrolase (alkaline optimum) (EC 3.1.3.2, 3.1.3.1), encoded by MXAN_4457 and MXAN_1389.
- Maltohexaose + Phosphate <-> Glucose-1-phosphate + Maltopentaose in the cytosol. Maltodextrin phosphorylase (maltohexaose), encoded by MXAN_5831.
- Maltopentaose + Phosphate <-> Glucose-1-phosphate + Maltotetraose in the cytosol. Maltodextrin phosphorylase (maltopentaose), encoded by MXAN_5831.
- Glycolate + Ubiquinone-8 -> Glyoxalate + Ubiquinol-8 in the cytosol. Glycolate oxidase, no gene assigned.

Subsystem: Alternate Carbon Metabolism